One subsystem of SRR9220178.asm1 (Gibbons-Lab/2021_microbiome_course_data), a genome-scale metabolic model of an organism or community that the file does not name: 4 reactions and 7 genes.
The model file names no subsystems; reactions are grouped by the subsystem or pathway that their identifiers have in BiGG, VMH, KEGG or MetaCyc, so a group may be only a fragment of its pathway.

1. Fatty acid biosynthesis (n-C14:1)
   Dodecanoyl-ACP (n-C12:0ACP) + 2 H+ + Malonyl-[acyl-carrier protein] + Nicotinamide adenine dinucleotide phosphate - reduced → Acyl carrier protein + CO2 + H2O + Nicotinamide adenine dinucleotide phosphate + Cis-tetradec-7-enoyl-[acyl-carrier protein] (n-C14:1)  (cytosol)
   Genes: (k141_29_38 and k141_29_40) or (k141_29_38 and k141_29_40 and k141_29_41)
   MetaNetX MNXR99417

2. B-ketoacyl synthetase (octadecanoate), EC 2.3.1.41
   Acetyl-CoA + 23 H+ + 8 Malonyl CoA + 16 Nicotinamide adenine dinucleotide phosphate - reduced → 8 CO2 + 9 Coenzyme A + 7 H2O + 16 Nicotinamide adenine dinucleotide phosphate + Octadecanoate (n-C18:0)  (cytosol)
   Genes: (k141_25_168 and k141_29_40 and k141_29_41 and k141_29_42 and k141_29_44) or (k141_25_158 and k141_29_38 and k141_29_40 and k141_29_41 and k141_29_42 and k141_29_44)
   MetaNetX MNXR100911

3. B-ketoacyl synthetase (n-C18:1)
   Acetyl-CoA + 22 H+ + 8 Malonyl CoA + 15 Nicotinamide adenine dinucleotide phosphate - reduced → 8 CO2 + 9 Coenzyme A + 7 H2O + 15 Nicotinamide adenine dinucleotide phosphate + Octadecenoate (n-C18:1)  (cytosol)
   Genes: (k141_25_168 and k141_29_40 and k141_29_41 and k141_29_42 and k141_29_44) or (k141_25_158 and k141_29_38 and k141_29_40 and k141_29_41 and k141_29_42 and k141_29_44)
   MetaNetX MNXR100915

4. B-ketoacyl synthetase (n-C16:1)
   Acetyl-CoA + 19 H+ + 7 Malonyl CoA + 13 Nicotinamide adenine dinucleotide phosphate - reduced → 7 CO2 + 8 Coenzyme A + 6 H2O + Hexadecenoate (n-C16:1) + 13 Nicotinamide adenine dinucleotide phosphate  (cytosol)
   Genes: (k141_25_168 and k141_29_40 and k141_29_41 and k141_29_42 and k141_29_44) or (k141_25_158 and k141_29_38 and k141_29_40 and k141_29_41 and k141_29_42 and k141_29_44)
   MetaNetX MNXR100923

Genes: k141_29_38, k141_29_40, k141_29_41, k141_25_168, k141_29_42, k141_29_44, k141_25_158

Subsystem: Fatty acid synthesis